iCHOv1 (SBRG/bigg_models_data): SQUALENE AND CHOLESTEROL SYNTHESIS
Organism: an organism or community that the file does not name
5 reactions and 4 genes.

reaction | equation | compartment | EC | gene rule | PMID
HMGCOARc: Hydroxymethylglutaryl CoA reductase (ir) in cytosol | 2 H+ + 2 NADPH(-4) + (3S)-3-hydroxy-3-methylglutaryl-CoA(5-) ⇌ 2 NADP(-3) + CoA + (R)-mevalonate; 3,5-Dihydroxy-3-methylvaleric acid | cytosol | - | 100756363 | -
MEVK1c: mevalonate kinase (atp) cytosol | ATP(4-) + (R)-mevalonate; 3,5-Dihydroxy-3-methylvaleric acid → H+ + ADP(3-) + (R)-5-phosphonatomevalonate(3-) | cytosol | - | 100751653 | -
PMEVKc: phosphomevalonate kinase, cytosol | ATP(4-) + (R)-5-phosphonatomevalonate(3-) → ADP(3-) + (R)-5-diphosphonatomevalonate(4-) | cytosol | - | 100759992 | -
DPMVDc: diphosphomevalonate decarboxylase, cytosol | ATP(4-) + (R)-5-diphosphonatomevalonate(4-) → CO2 + ADP(3-) + phosphate + Isopentenyl diphosphate | cytosol | - | 100766541 | -
IPDDI: isopentenyl-diphosphate D-isomerase | Isopentenyl diphosphate ⇌ Dimethylallyl diphosphate | cytosol | 5.3.3.2 | - | -